Pantothenate and CoA biosynthesis in Streptococcus parasanguinis
Subsystem of Streptococcus_parasanguinis (ChildrenGutMicrobialGEMs), a genome-scale metabolic model of Streptococcus parasanguinis. It holds 13 reactions.

1. CoA:apo-[acyl-carrier-protein] pantetheinephosphotransferase, EC 2.7.8.-
   CoA + apo-ACP <-> ACP + Adenosine 3-5-bisphosphate  (cytosol)

2. 2,3-Dihydroxy-3-methylbutanoate:NADP+ oxidoreductase (isomerizing), EC 1.1.1.86
   H+ + NADPH + ALCTT <-> NADP + 2,3-Dihydroxy-isovalerate  (cytosol)

3. 2,3-Dihydroxy-3-methylbutanoate hydro-lyase, EC 4.2.1.9
   2,3-Dihydroxy-isovalerate -> H2O + 3-Methyl-2-oxobutanoate  (cytosol)

4. 5,10-Methylenetetrahydrofolate:3-methyl-2-oxobutanoate, EC 2.1.2.11
   H2O + 3-Methyl-2-oxobutanoate + 5-10-Methylenetetrahydrofolate -> Tetrahydrofolate + 2-Dehydropantoate  (cytosol)
   Genes: unknown gene

5. Pantoate NADP 2 oxidoreductase, EC 1.1.1.169
   NADP + Pantoate <-> H+ + NADPH + 2-Dehydropantoate  (cytosol)

6. Pantothenate amidohydrolase, EC 3.5.1.22
   Pantoate + beta-Alanine -> H2O + PAN  (cytosol)
   Genes: unknown gene

7. ATP:pantothenate 4'-phosphotransferase, EC 2.7.1.33
   ATP + PAN <-> ADP + 4-phosphopantothenate  (cytosol)

8. phosphopantothenate-cysteine ligase, EC 6.3.2.5
   L-Cysteine + CTP + 4-phosphopantothenate -> PPi + CMP + (R)-4'-Phosphopantothenoyl-L-cysteine  (cytosol)

9. N-[(R)-4'-Phosphopantothenoyl]-L-cysteine carboxy-lyase, EC 4.1.1.36
   H+ + (R)-4'-Phosphopantothenoyl-L-cysteine -> CO2 + Phosphopantetheine  (cytosol)

10. ATP:pantetheine-4'-phosphate adenylyltransferase, EC 2.7.7.3
   ATP + Phosphopantetheine <-> PPi + Dephospho-CoA  (cytosol)

11. ATP:dephospho-CoA 3'-phosphotransferase, EC 2.7.1.24
   ATP + Dephospho-CoA -> ADP + CoA  (cytosol)

12. [Acyl-carrier-protein] 4'-pantetheine-phosphohydrolase, EC 3.1.4.14
   Phosphopantetheine + apo-ACP -> H2O + ACP  (cytosol)
   Genes: unknown gene

13. 4 Phosphopantothenate L cysteine ligase, EC 6.3.2.5
   ATP + L-Cysteine + 4-phosphopantothenate -> AMP + PPi + (R)-4'-Phosphopantothenoyl-L-cysteine  (cytosol)